# Pentose phosphate pathway - Streptococcus suis S735 (serotype 2)
KEGG pathway sup00030
Organism: Streptococcus suis S735 (serotype 2) (Prokaryotes > Bacteria > Bacilli > Streptococcus)
The steps and any description are KEGG's general ones. This genome's genes are matched to them by orthology.
Class: Metabolism > Carbohydrate metabolism

## Pentose phosphate pathway (Pentose phosphate cycle) (module M00004, complete in this genome)
1. beta-D-Glucose 6-phosphate => D-Glucono-1,5-lactone 6-phosphate. beta-D-Glucose 6-phosphate + NADP+ <=> D-Glucono-1,5-lactone 6-phosphate + NADPH + H+ (R02736, EC 1.1.1.363, 1.1.1.49). Catalysed by glucose-6-phosphate 1-dehydrogenase: YYK_04880. Alternatively: beta-D-Glucose 6-phosphate + NAD+ <=> D-Glucono-1,5-lactone 6-phosphate + NADH + H+ (R10907, EC 1.1.1.363). Catalysed by glucose-6-phosphate 1-dehydrogenase: YYK_04880.
2. D-Glucono-1,5-lactone 6-phosphate => 6-Phospho-D-gluconate. D-Glucono-1,5-lactone 6-phosphate + H2O <=> 6-Phospho-D-gluconate (R02035, EC 3.1.1.31). Catalysed by 6-phosphogluconolactonase: YYK_06325.
3. 6-Phospho-D-gluconate => D-Ribulose 5-phosphate. 6-Phospho-D-gluconate + NADP+ <=> D-Ribulose 5-phosphate + CO2 + NADPH + H+ (R01528, EC 1.1.1.44). Catalysed by 6-phosphogluconate dehydrogenase: YYK_07385. Alternatively: 6-Phospho-D-gluconate + NAD+ <=> D-Ribulose 5-phosphate + CO2 + NADH + H+ (R10221, EC 1.1.1.343). Catalysed by 6-phosphogluconate dehydrogenase: YYK_07385.
4. D-Ribulose 5-phosphate <=> D-Xylulose 5-phosphate (R01529, EC 5.1.3.1). Catalysed by ribulose-phosphate 3-epimerase: YYK_08600.
5. From the product of step 3: D-Ribulose 5-phosphate <=> D-Ribose 5-phosphate. D-Ribose 5-phosphate <=> D-Ribulose 5-phosphate (R01056, EC 5.3.1.6). Catalysed by ribose 5-phosphate isomerase A: YYK_06095.
6. D-Ribose 5-phosphate + D-Xylulose 5-phosphate <=> Sedoheptulose 7-phosphate + D-Glyceraldehyde 3-phosphate. Sedoheptulose 7-phosphate + D-Glyceraldehyde 3-phosphate <=> D-Ribose 5-phosphate + D-Xylulose 5-phosphate (R01641, EC 2.2.1.1). Catalysed by transketolase: YYK_00820, YYK_00825, YYK_08870.
7. Sedoheptulose 7-phosphate + D-Glyceraldehyde 3-phosphate <=> D-Erythrose 4-phosphate + D-Fructose 6-phosphate (R08575, EC 2.2.1.2). Catalysed by transaldolase: YYK_03175.
8. D-Erythrose 4-phosphate + D-Xylulose 5-phosphate <=> D-Fructose 6-phosphate + D-Glyceraldehyde 3-phosphate. D-Fructose 6-phosphate + D-Glyceraldehyde 3-phosphate <=> D-Erythrose 4-phosphate + D-Xylulose 5-phosphate (R01067, EC 2.2.1.1). Catalysed by transketolase: YYK_00820, YYK_00825, YYK_08870.
9. D-Fructose 6-phosphate <=> alpha-D-Glucose 6-phosphate. alpha-D-Glucose 6-phosphate <=> D-Fructose 6-phosphate (R13199, EC 5.3.1.9). Catalysed by glucose-6-phosphate isomerase: pgi (YYK_08855).
10. alpha-D-Glucose 6-phosphate <=> beta-D-Glucose 6-phosphate (R02739, EC 5.3.1.9). Catalysed by glucose-6-phosphate isomerase: pgi.

## Formaldehyde assimilation, ribulose monophosphate pathway (module M00345, partly present)
1. D-Ribulose 5-phosphate + Formaldehyde <=> D-arabino-Hex-3-ulose 6-phosphate. Reaction R05338. No gene is listed for this step.
2. D-arabino-Hex-3-ulose 6-phosphate <=> D-Fructose 6-phosphate. Reaction R05339. No gene is listed for this step.
3. D-Fructose 6-phosphate => D-Fructose 1,6-bisphosphate. ATP + D-Fructose 6-phosphate <=> ADP + D-Fructose 1,6-bisphosphate (R00756, EC 2.7.1.11). Catalysed by 6-phosphofructokinase 1: YYK_02355.
4. D-Fructose 1,6-bisphosphate <=> D-Glyceraldehyde 3-phosphate. D-Fructose 1,6-bisphosphate <=> Glycerone phosphate + D-Glyceraldehyde 3-phosphate (R01068, EC 4.1.2.13). Catalysed by fructose-bisphosphate aldolase, class II: YYK_01470.

## Further reactions
2-Dehydro-3-deoxy-6-phospho-D-gluconate <=> D-Glyceraldehyde 3-phosphate + Pyruvate (R05605, EC 4.1.2.14). Catalysed by 2-dehydro-3-deoxyphosphogluconate aldolase / (4S)-4-hydroxy-2-oxoglutarate aldolase: YYK_04770, YYK_05040.
D-Ribose 5-phosphate <=> 5-Phospho-alpha-D-ribose 1-diphosphate. ATP + D-Ribose 5-phosphate <=> AMP + 5-Phospho-alpha-D-ribose 1-diphosphate (R01049, EC 2.7.6.1). Catalysed by ribose-phosphate pyrophosphokinase: YYK_00100, YYK_04355.
2-Dehydro-3-deoxy-D-gluconate => 2-Dehydro-3-deoxy-6-phospho-D-gluconate. ATP + 2-Dehydro-3-deoxy-D-gluconate <=> ADP + 2-Dehydro-3-deoxy-6-phospho-D-gluconate (R01541, EC 2.7.1.45). Catalysed by 2-dehydro-3-deoxygluconokinase: YYK_04785, YYK_05045.
alpha-D-Glucose 6-phosphate <=> beta-D-Fructose 6-phosphate (R02740, EC 5.3.1.9). Catalysed by glucose-6-phosphate isomerase: pgi.
alpha-D-Ribose 1-phosphate <=> D-Ribose 5-phosphate (R01057, EC 5.4.2.2, 5.4.2.7). Catalysed by phosphoglucomutase: YYK_03050; phosphopentomutase: YYK_06090.
2-Deoxy-D-ribose 1-phosphate <=> 2-Deoxy-D-ribose 5-phosphate (R02749, EC 5.4.2.7). Catalysed by phosphopentomutase: YYK_06090.
2-Deoxy-D-ribose 5-phosphate <=> D-Glyceraldehyde 3-phosphate. 2-Deoxy-D-ribose 5-phosphate <=> D-Glyceraldehyde 3-phosphate + Acetaldehyde (R01066, EC 4.1.2.4). Catalysed by deoxyribose-phosphate aldolase: YYK_04435.

## Modules complete in this genome
Pentose phosphate pathway (Pentose phosphate cycle) (M00004)
PRPP biosynthesis, ribose-5P => PRPP (M00005)
Pentose phosphate pathway, oxidative phase, glucose-6P => ribulose-5P (M00006)
Pentose phosphate pathway, non-oxidative phase, fructose-6P => ribose-5P (M00007)
